Ubiquinone and other terpenoid-quinone biosynthesis in Turicimonas muris (metagenomic species pangenome msp_0618)
Subsystem of Gut microbiome atlas model msp_0618, a genome-scale metabolic model of Turicimonas muris (metagenomic species pangenome msp_0618). It holds 10 reactions.
The model file names no subsystems; reactions are grouped by the subsystem or pathway that their identifiers have in BiGG, VMH, KEGG or MetaCyc, so a group may be only a fragment of its pathway.

1. L-Tyrosine:2-oxoglutarate aminotransferase (rxn00527), EC 2.6.1.1, 2.6.1.1, 2.6.1.9, 2.6.1.5, 2.6.1.57, 2.6.1.9
   2-Oxoglutarate + L-Tyrosine <-> L-Glutamate + p-hydroxyphenylpyruvate  (cytosol)

2. 4-Hydroxyphenylpyruvate:oxygen oxidoreductase (rxn01827), EC 1.13.11.27
   O2 + p-hydroxyphenylpyruvate -> CO2 + Homogentisate  (cytosol)

3. O-Succinylbenzoate:CoA ligase (AMP-forming) (rxn02831), EC 6.2.1.26
   ATP + CoA + H+ + Succinylbenzoate -> PPi + AMP + Succinylbenzoyl-CoA  (cytosol)

4. rxn05024, EC 4.1.3.36
   H+ + Succinylbenzoyl-CoA -> H2O + 1,4-Dihydroxy-2-naphthoyl-CoA  (cytosol)

5. rxn05023, EC 3.1.2.-
   H2O + 1,4-Dihydroxy-2-naphthoyl-CoA -> CoA + H+ + 1-4-Dihydroxy-2-naphthoate  (cytosol)

6. rxn04673, EC 2.5.1.-
   1-4-Dihydroxy-2-naphthoate + Phytyl diphosphate -> CO2 + PPi + H+ + Demethylphylloquinone  (cytosol)

7. rxn04674, EC 2.1.1.-
   S-Adenosyl-L-methionine + Demethylphylloquinone -> S-Adenosyl-homocysteine + H+ + Vitamin K1  (cytosol)

8. rxn03397, EC 2.1.1.-
   S-Adenosyl-L-methionine + 2-Octaprenyl-6-methoxy-1,4-benzoquinone -> S-Adenosyl-homocysteine + H+ + 2-Octaprenyl-3-methyl-6-methoxy-1,4-benzoquinone  (cytosol)

9. s-adenosylmethione:2-demethylmenaquinol methyltransferase (rxn06831), EC 2.1.1.-
   S-Adenosyl-L-methionine + H+ + 2dmmq7 -> S-Adenosyl-homocysteine + mql7  (cytosol)

10. rxn07332, EC 2.1.1.-, 2.1.1.295
   S-Adenosyl-L-methionine + 2-Methyl-6-phytylquinol -> S-Adenosyl-homocysteine + H+ + 2,3-Dimethyl-5-phytylquinol  (cytosol)